Transport, Outer Membrane in an organism or community that the file does not name
Subsystem of SRR9206015.asm1 (Gibbons-Lab/2021_microbiome_course_data), a genome-scale metabolic model of an organism or community that the file does not name. It holds 48 reactions and 8 genes.
The model file names no subsystems; reactions are grouped by the subsystem or pathway that their identifiers have in BiGG, VMH, KEGG or MetaCyc, so a group may be only a fragment of its pathway.

1. 1,4-alpha-D-glucan transport via diffusion (extracellular to periplasm) irreversible (14GLUCANtexi), EC 2.4.1.161
   1,4-alpha-D-glucan [extracellular space] => 1,4-alpha-D-glucan [periplasm]
   MetaNetX MNXR94694

2. 2 5 diketo D gluconate transport via diffusion  extracellular to periplasm (25DKGLCNtex)
   2,5-diketo-D-gluconate [extracellular space] <=> 2,5-diketo-D-gluconate [periplasm]

3. 3-methylbutanoic acid transport via diffusion (extracellular to periplasm) (3MBtex)
   3-Methylbutanoic acid [extracellular space] <=> 3-Methylbutanoic acid [periplasm]
   MetaNetX MNXR94918

4. 6 acetylthiohexanoic acid transport via diffusion  extracellular to periplasm (6ATHAtexi)
   6 acetylthiohexanoic acid [extracellular space] => 6 acetylthiohexanoic acid [periplasm]

5. Ampicilin transport  extracellular (APCtex)
   Ampicillin [extracellular space] <=> Ampicillin [periplasm]

6. L Carnosine transport via diffusion  extracellular to periplasm (CARNtex)
   L-Carnosine [extracellular space] <=> L-Carnosine [periplasm]

7. Cinnamic acid transport  diffusion  extra organism (CINNMtex)
   Trans-Cinnamate [extracellular space] <=> Trans-Cinnamate [periplasm]

8. Chloramphenicol transport via TolC system (CMtpp)
   Chloramphenicol [periplasm] + H+ [periplasm] => Chloramphenicol [extracellular space] + H+ [cytosol]
   Genes: k141_2348_27 or (k141_1522_12 and k141_4085_10) or (k141_382_15 and k141_4085_10) or (k141_1522_12 and k141_382_16 and k141_4085_10)
   MetaNetX MNXR96809

9. Co transport via diffusion (extracellular to periplasm) (COt_1)
   Carbon monoxide [extracellular space] <=> Carbon monoxide [periplasm]
   Genes: none (spontaneous)
   MetaNetX MNXR96863

10. Doxorubicin transport via TolC system (DOXRBCNtpp)
   Doxorubicin [periplasm] + H+ [periplasm] => Doxorubicin [extracellular space] + H+ [cytosol]
   Genes: (k141_1522_12 and k141_4085_10) or (k141_382_15 and k141_4085_10)
   MetaNetX MNXR97761

11. Ferric-dicitrate transport via ton system (extracellular) (FE3DCITtonex)
   Fe(III)dicitrate [extracellular space] + H+ [periplasm] => Fe(III)dicitrate [periplasm] + H+ [cytosol]
   Genes: k141_1031_58
   MetaNetX MNXR99509

12. Fe-enterobactin transport via ton system (extracellular) (FEENTERtonex)
   Fe-enterobactin [extracellular space] + H+ [periplasm] => Fe-enterobactin [periplasm] + H+ [cytosol]
   Genes: k141_1031_68
   MetaNetX MNXR99549

13. Fusidic acid transport via TolC system (FUSAtpp)
   Fusidic acid [periplasm] + H+ [periplasm] => Fusidic acid [extracellular space] + H+ [cytosol]
   Genes: (k141_1522_12 and k141_4085_10) or (k141_382_15 and k141_4085_10)
   MetaNetX MNXR99718

14. Maltohexaose transport via diffusion (extracellular to periplasm) irreversible (MALTHXtexi)
   Maltohexaose [extracellular space] => Maltohexaose [periplasm]
   MetaNetX MNXR101354

15. Cytosine transport in via diffusion (MCSNtex)
   5-Methylcytosine [extracellular space] <=> 5-Methylcytosine [periplasm]

16. 1-O-methyl-Beta-D-glucuronate via diffusion (extracellular) (METGLCURtex)
   1-O-methyl-Beta-D-glucuronate [extracellular space] <=> 1-O-methyl-Beta-D-glucuronate [periplasm]

17. M xylene  outer membrane porin transport (M_Xylt1)
   M-Xylene [extracellular space] <=> M-Xylene [periplasm]
   MetaNetX MNXR101794

18. Nitrogen exchange, diffusion (extra-organism to periplasm) (N2tex)
   Nitrogen [extracellular space] <=> Nitrogen [periplasm]
   MetaNetX MNXR101799

19. Nonanoate transport via diffusion  extracellular to periplasm (NONAtexi)
   Nonanoate [extracellular space] => Nonanoate [periplasm]

20. 1  Phenyldecanoic acid transport via diffusion  extracellular to periplasm (PHEDCAtexi)
   10 Phenyldecanoic acid [extracellular space] => 10 Phenyldecanoic acid [periplasm]

21. 7 Phenylheptanoic acid transport via diffusion  extracellular to periplasm (PHEHPAtexi)
   7 Phenylheptanoic acid [extracellular space] => 7 Phenylheptanoic acid [periplasm]

22. 6 Phenylhexanoic transport via diffusion  extracellular to periplasm (PHEHXAtexi)
   6 Phenylhexanoic acid [extracellular space] => 6 Phenylhexanoic acid [periplasm]

23. 9 Phenylnonanoic acid transport via diffusion  extracellular to periplasm (PHENONAtexi)
   9 Phenylnonanoic acid [extracellular space] => 9 Phenylnonanoic acid [periplasm]

24. 8 Phenyloctanoic acid transport via diffusion  extracellular to periplasm (PHEOCTAtexi)
   8 Phenyloctanoic acid [extracellular space] => 8 Phenyloctanoic acid [periplasm]

25. 5 Phenylvaleric acid transport via diffusion  extracellular to periplasm (PHEPTtexi)
   5 phenylvaleric acid [extracellular space] => 5 phenylvaleric acid [periplasm]

26. Pentanoate transport via diffusion (extracellular to periplasm) (PTAtex)
   Pentanoate [extracellular space] <=> Pentanoate [periplasm]
   MetaNetX MNXR103320

27. P xylene  outer membrane porin transport (P_Xylt1)
   P-methyltoluene [extracellular space] <=> P-methyltoluene [periplasm]
   MetaNetX MNXR103388

28. R 3 Hydroxy acid transport diffusion C100  extracellular to periplasm (RHA100tex)
   3 hydroxydecanoic acid [periplasm] <=> 3 hydroxydecanoic acid [extracellular space]

29. R 3 Hydroxy acid transport diffusion C121d6  extracellular to periplasm (RHA121d6tex)
   3 Hydroxydodecanoic 6 en acid [periplasm] <=> 3 Hydroxydodecanoic 6 en acid [extracellular space]

30. R 3 Hydroxy acid transport diffusion C141d5 extracellularperiplasm (RHA141d5tex)
   3 hydroxy 5Z tetradecenic acid [periplasm] <=> 3 hydroxy 5Z tetradecenic acid [extracellular space]

31. R 3 Hydroxy acid transport diffusion C141  extracellularperiplasm (RHA141tex)
   3 hydroxy cis myristol 7 en [periplasm] <=> 3 hydroxy cis myristol 7 en [extracellular space]

32. R 3 Hydroxy acid transport diffusion C142  extracellularperiplasm (RHA142tex)
   3 hydroxy 5Z 8Z tetradecedienic acid [periplasm] <=> 3 hydroxy 5Z 8Z tetradecedienic acid [extracellular space]

33. R 3 Hydroxy acid transport diffusion C160  extracellularperiplasm (RHA160tex)
   3 Hydroxyhexadecanoic acid [periplasm] <=> 3 Hydroxyhexadecanoic acid [extracellular space]

34. R 3 Hydroxy acid transport diffusion C50  extracellular to periplasm (RHA50tex)
   3 Hydroxypentanoic acid [periplasm] <=> 3 Hydroxypentanoic acid [extracellular space]

35. R 3 Hydroxy acid transport diffusion C60  extracellular to periplasm (RHA60tex)
   3 hydroxyhexanoic acid [periplasm] <=> 3 hydroxyhexanoic acid [extracellular space]

36. R 3 Hydroxy acid transport diffusion C70  extracellular to periplasm (RHA70tex)
   3 hydroxyheptanoic acid [periplasm] <=> 3 hydroxyheptanoic acid [extracellular space]

37. R 3 Hydroxy acid transport diffusion C90  extracellular to periplasm (RHA90tex)
   3 hydroxynonanoic acid [periplasm] <=> 3 hydroxynonanoic acid [extracellular space]

38. R 3 Hydroxyphenyl acid transport diffusion C70  extracellularperiplasm (RHAP70tex)
   3 Hydroxy 7 phenylheptanoic acid [periplasm] <=> 3 Hydroxy 7 phenylheptanoic acid [extracellular space]

39. R 3 Hydroxyphenyl acid transport diffusion C80  extracellularperiplasm (RHAP80tex)
   3 Hydroxy 8 phenyloctanoic acid [periplasm] <=> 3 Hydroxy 8 phenyloctanoic acid [extracellular space]

40. R 3 Hydroxyacetylthio acid transport diffusion C40  extracellularperiplasm (RHAT40tex)
   3 Hydroxy 4 acetylthiobutanoic acid [periplasm] <=> 3 Hydroxy 4 acetylthiobutanoic acid [extracellular space]

41. Salmochelin S4 Fe III transport via ton system extracellular (SALCHS4FEtonex)
   H+ [periplasm] + Salmochelin-S4-Fe-III [extracellular space] => H+ [cytosol] + Salmochelin-S4-Fe-III [periplasm]
   Genes: k141_1031_58
   MetaNetX MNXR104258

42. Trinitrotoluene transport via diffusion  extracellular to periplasm  irreversible (TNTtex)
   2 4 6 Trinitrotoluene [extracellular space] => 2 4 6 Trinitrotoluene [periplasm]

43. Toluene  outer membrane porin transport (TOLtex)
   Toluene [extracellular space] <=> Toluene [periplasm]
   MetaNetX MNXR104917

44. Tetracycline transport via TolC system (TTRCYCtpp)
   H+ [periplasm] + Tetracycline [periplasm] => H+ [cytosol] + Tetracycline [extracellular space]
   Genes: k141_2348_27 or (k141_1522_12 and k141_4085_10) or (k141_382_15 and k141_4085_10) or (k141_1522_12 and k141_382_16 and k141_4085_10)
   MetaNetX MNXR104977

45. Novobiocin transport via diffusion (extracellular to periplasm) (NOVBCNtex)
   Novobiocin [extracellular space] <=> Novobiocin [periplasm]
   Genes: none (spontaneous)
   Rhea 35175, 35176; MetaNetX MNXR102008

46. Novobiocin transport via TolC system (NOVBCNtpp)
   H+ [periplasm] + Novobiocin [periplasm] => H+ [cytosol] + Novobiocin [extracellular space]
   Genes: (k141_1522_12 and k141_4085_10) or (k141_382_15 and k141_4085_10)
   MetaNetX MNXR102009

47. Protoheme transport irreversible out via diffusion (periplasm to extracellular) (PHEMEtiex)
   Protoheme [periplasm] => Protoheme [extracellular space]
   MetaNetX MNXR102625

48. Heme ton dependend transport system  extracellular to periplasm (PHEMEtonex)
   H+ [periplasm] + Protoheme [extracellular space] => H+ [cytosol] + Protoheme [periplasm]
   Genes: k141_3650_262

Genes: k141_2348_27, k141_1522_12, k141_4085_10, k141_382_15, k141_382_16, k141_1031_58, k141_1031_68, k141_3650_262